Transport, extracellular in an organism or community that the file does not name
Subsystem of C_ramosum (cdanielmachado/carveme_paper), a genome-scale metabolic model of an organism or community that the file does not name. It holds 26 reactions and 12 genes.
The model file names no subsystems; reactions are grouped by the subsystem or pathway that their identifiers have in BiGG, VMH, KEGG or MetaCyc, so a group may be only a fragment of its pathway.

- Acetaldehyde [extracellular space] <-> Acetaldehyde [cytosol]. Acetaldehyde reversible transport, spontaneous (no gene).
- L-Alanine [extracellular space] + H+ [extracellular space] <-> L-Alanine [cytosol] + H+ [cytosol]. L alanine reversible transport via proton symport, encoded by EDS19909_1.
- L-Alanine [extracellular space] + Sodium [extracellular space] -> L-Alanine [cytosol] + Sodium [cytosol]. Alanine-Sodium symporter, encoded by EDS18203_1.
- D Arabinose [extracellular space] <-> D Arabinose [cytosol]. D arabinose reversible transport, no gene assigned.
- Benzoate [extracellular space] <-> Benzoate [cytosol]. Benzoate transport (diffusion), spontaneous (no gene).
- 1,5-Diaminopentane [cytosol] + H+ [extracellular space] + L-Lysine [extracellular space] -> H+ [cytosol] + L-Lysine [cytosol] + 1,5-Diaminopentane [extracellular space]. Lysine/Cadaverine antiporter, no gene assigned.
- Choline [extracellular space] + H+ [extracellular space] <-> Choline [cytosol] + H+ [cytosol]. Choline transport via proton symport, no gene assigned.
- CO2 [extracellular space] <-> CO2 [cytosol]. CO2 transporter via diffusion, spontaneous (no gene).
- ATP [cytosol] + H2O [cytosol] + Deoxyribose [extracellular space] -> ADP [cytosol] + H+ [cytosol] + Phosphate [cytosol] + Deoxyribose [cytosol]. Deoxyribose transport via ABC system, no gene assigned.
- Ethanolamine [extracellular space] <-> Ethanolamine [cytosol]. Ethanolamine transport via diffusion  extracellular, no gene assigned.
- Glycolate [extracellular space] + H+ [extracellular space] <-> Glycolate [cytosol] + H+ [cytosol]. Glycolate transport via proton symport, reversible, no gene assigned.
- Guanine [extracellular space] + H+ [extracellular space] -> Guanine [cytosol] + H+ [cytosol]. Guanine reversible transport via proton symport, encoded by EDS17430_1.
- H2O [extracellular space] <-> H2O [cytosol]. H2O transport via diffusion, spontaneous (no gene).
- Hydrogen sulfide [extracellular space] <-> Hydrogen sulfide [cytosol]. H2St, spontaneous (no gene).
- H+ [extracellular space] + Hypoxanthine [extracellular space] -> H+ [cytosol] + Hypoxanthine [cytosol]. Hypoxanthine reversible transport via proton symport, encoded by EDS17430_1.
- H+ [extracellular space] + Potassium [extracellular space] -> H+ [cytosol] + Potassium [cytosol]. Potassium reversible transport  via proton symport, encoded by EDS19287_1 or EDS19291_1 or EDS19293_1 or (EDS19290_1 and EDS19291_1).
- H+ [extracellular space] + Lactose [extracellular space] <-> H+ [cytosol] + Lactose [cytosol]. Lactose transport via proton symport, no gene assigned.
- ATP [cytosol] + H2O [cytosol] + Maltotetraose [extracellular space] -> ADP [cytosol] + H+ [cytosol] + Maltotetraose [cytosol] + Phosphate [cytosol]. Maltotetraose transport via ABC system (EC 3.6.3), no gene assigned.
- H+ [extracellular space] + Melibiose [extracellular space] -> H+ [cytosol] + Melibiose [cytosol]. Melibiose transport in via symport, encoded by EDS19956_1.
- Sodium [cytosol] + H+ [extracellular space] -> H+ [cytosol] + Sodium [extracellular space]. Sodium proton antiporter  HNA is 11, encoded by EDS19297_1.
- Ammonium [extracellular space] <-> Ammonium [cytosol]. Ammonia reversible transport, encoded by EDS17274_1 or EDS18199_1 (can also be spontaneous).
- Nitric oxide [extracellular space] <-> Nitric oxide [cytosol]. NO transport (diffusion), no gene assigned.
- Ornithine [cytosol] + Putrescine [extracellular space] <-> Putrescine [cytosol] + Ornithine [extracellular space]. Putrescine/ornithine antiporter, encoded by EDS17933_1.
- Spermidine [cytosol] + H+ [extracellular space] -> H+ [cytosol] + Spermidine [extracellular space]. Spermidine transport out via proton antiport, no gene assigned.
- Sodium [extracellular space] + L-Threonine [extracellular space] -> Sodium [cytosol] + L-Threonine [cytosol]. L-threonine  via sodium symport, no gene assigned.
- H+ [extracellular space] + Succinate [extracellular space] <-> H+ [cytosol] + Succinate [cytosol]. Succinate transport via proton symport, no gene assigned.